Pyruvate metabolism in Alistipes timonensis (metagenomic species pangenome msp_0429)
Subsystem of Gut microbiome atlas model msp_0429, a genome-scale metabolic model of Alistipes timonensis (metagenomic species pangenome msp_0429). It holds 13 reactions.
The model file names no subsystems; reactions are grouped by the subsystem or pathway that their identifiers have in BiGG, VMH, KEGG or MetaCyc, so a group may be only a fragment of its pathway.

1. (S)-Malate:NADP+ oxidoreductase(oxaloacetate-decarboxylating), EC 1.1.1.38, 1.1.1.39, 1.1.1.40, 4.1.1.3
   NAD + L-Malate <-> NADH + CO2 + Pyruvate  (cytosol)

2. ATP:pyruvate,water phosphotransferase, EC 2.7.9.2
   H2O + ATP + Pyruvate -> Phosphate + AMP + Phosphoenolpyruvate + H+  (cytosol)

3. ATP:pyruvate,orthophosphate phosphotransferase, EC 2.7.9.1
   PPi + AMP + Phosphoenolpyruvate -> ATP + Phosphate + Pyruvate + H+  (cytosol)

4. (S)-Malate:NADP+ oxidoreductase(oxaloacetate-decarboxylating), EC 1.1.1.38, 1.1.1.39, 1.1.1.40, 4.1.1.3
   NADP + L-Malate <-> NADPH + CO2 + Pyruvate  (cytosol)

5. (R)-Lactate:NAD+ oxidoreductase, EC 1.1.1.28
   NADH + Pyruvate + H+ -> NAD + D-Lactate  (cytosol)

6. NTP:pyruvate O2-phosphotransferase, EC 2.7.1.40
   Phosphoenolpyruvate + NDP -> Pyruvate + NTP  (cytosol)

7. Oxaloacetate carboxy-lyase, EC 4.1.1.3
   Oxaloacetate + H+ -> CO2 + Pyruvate  (cytosol)

8. Acetyl adenylate:CoA ligase (AMP-forming), EC 6.2.1.1
   CoA + Acetyl adenylate -> AMP + Acetyl-CoA  (cytosol)

9. Acetyl-CoA hydrolase, EC 3.1.2.1
   H2O + Acetyl-CoA -> CoA + Acetate + H+  (cytosol)

10. Pyruvate:ferricytochrome-b1 oxidoreductase, EC 1.2.2.2
   CO2 + Acetate + 2 H+ + Ferrocytochrome b1 -> H2O + Pyruvate + Ferricytochrome b1  (cytosol)

11. Acetate:CoA ligase (AMP-forming), EC 6.2.1.1
   PPi + Acetyl adenylate -> ATP + Acetate + H+  (cytosol)

12. S-(2-Hydroxyacyl)glutathione hydrolase, EC 3.1.2.6
   H2O + (R)-S-Lactoylglutathione -> GSH + H+ + D-Lactate  (cytosol)

13. (R)-S-Lactoylglutathione methylglyoxal-lyase (isomerizing), EC 4.4.1.5
   (R)-S-Lactoylglutathione -> GSH + 2-Oxopropanal  (cytosol)